# Histidine metabolism - Vibrio parahaemolyticus RIMD 2210633
KEGG pathway vpa00340
Organism: Vibrio parahaemolyticus RIMD 2210633 (Prokaryotes > Bacteria > other Gammaproteobacteria > Vibrio)
Projected from a reference pathway through KEGG orthologs, so not all of it need apply to this organism.
Class: Metabolism > Amino acid metabolism

## Histidine biosynthesis, PRPP => histidine (module M00026, complete in this genome)
1. 5-Phospho-alpha-D-ribose 1-diphosphate <=> 1-(5-Phospho-D-ribosyl)-ATP. 1-(5-Phospho-D-ribosyl)-ATP + Diphosphate <=> ATP + 5-Phospho-alpha-D-ribose 1-diphosphate (R01071, EC 2.4.2.17). Catalysed by ATP phosphoribosyltransferase: VP1137.
2. 1-(5-Phospho-D-ribosyl)-ATP => Phosphoribosyl-AMP. 1-(5-Phospho-D-ribosyl)-ATP + H2O <=> Phosphoribosyl-AMP + Diphosphate (R04035, EC 3.6.1.31). Catalysed by phosphoribosyl-AMP cyclohydrolase / phosphoribosyl-ATP pyrophosphohydrolase: VP1144.
3. Phosphoribosyl-AMP => 5-(5-Phospho-D-ribosylaminoformimino)-1-(5-phosphoribosyl)-imidazole-4-carboxamide. Phosphoribosyl-AMP + H2O <=> 5-(5-Phospho-D-ribosylaminoformimino)-1-(5-phosphoribosyl)-imidazole-4-carboxamide (R04037, EC 3.5.4.19). Catalysed by phosphoribosyl-AMP cyclohydrolase / phosphoribosyl-ATP pyrophosphohydrolase: VP1144.
4. 5-(5-Phospho-D-ribosylaminoformimino)-1-(5-phosphoribosyl)-imidazole-4-carboxamide <=> N-(5'-Phospho-D-1'-ribulosylformimino)-5-amino-1-(5''-phospho-D-ribosyl)-4-imidazolecarboxamide (R04640, EC 5.3.1.16). Catalysed by phosphoribosylformimino-5-aminoimidazole carboxamide ribotide isomerase: VP1142.
5. N-(5'-Phospho-D-1'-ribulosylformimino)-5-amino-1-(5''-phospho-D-ribosyl)-4-imidazolecarboxamide => D-erythro-1-(Imidazol-4-yl)glycerol 3-phosphate. N-(5'-Phospho-D-1'-ribulosylformimino)-5-amino-1-(5''-phospho-D-ribosyl)-4-imidazolecarboxamide + L-Glutamine <=> D-erythro-1-(Imidazol-4-yl)glycerol 3-phosphate + 1-(5'-Phosphoribosyl)-5-amino-4-imidazolecarboxamide + L-Glutamate (R04558, EC 4.3.2.10). Catalysed by imidazole glycerol-phosphate synthase subunit HisF: VP1143; imidazole glycerol-phosphate synthase subunit HisH: VP1141.
6. D-erythro-1-(Imidazol-4-yl)glycerol 3-phosphate => 3-(Imidazol-4-yl)-2-oxopropyl phosphate. D-erythro-1-(Imidazol-4-yl)glycerol 3-phosphate <=> 3-(Imidazol-4-yl)-2-oxopropyl phosphate + H2O (R03457, EC 4.2.1.19). Catalysed by imidazoleglycerol-phosphate dehydratase / histidinol-phosphatase: VP1140.
7. 3-(Imidazol-4-yl)-2-oxopropyl phosphate <=> L-Histidinol phosphate. L-Histidinol phosphate + 2-Oxoglutarate <=> 3-(Imidazol-4-yl)-2-oxopropyl phosphate + L-Glutamate (R03243, EC 2.6.1.9). Catalysed by histidinol-phosphate aminotransferase: VP1139.
8. L-Histidinol phosphate => L-Histidinol. L-Histidinol phosphate + H2O <=> L-Histidinol + Orthophosphate (R03013, EC 3.1.3.15). Catalysed by imidazoleglycerol-phosphate dehydratase / histidinol-phosphatase: VP1140.
9. L-Histidinol => L-Histidinal. L-Histidinol + NAD+ <=> L-Histidinal + NADH + H+ (R03012, EC 1.1.1.23). Catalysed by histidinol dehydrogenase: VP1138.
10. L-Histidinal => L-Histidine. L-Histidinal + H2O + NAD+ <=> L-Histidine + NADH + H+ (R01163, EC 1.1.1.23). Catalysed by histidinol dehydrogenase: VP1138.

## Histidine degradation, histidine => N-formiminoglutamate => glutamate (module M00045, complete in this genome)
1. L-Histidine => Urocanate. L-Histidine <=> Urocanate + Ammonia (R01168, EC 4.3.1.3). Catalysed by histidine ammonia-lyase: VP0889, VP1273.
2. Urocanate => 4-Imidazolone-5-propanoate. 4-Imidazolone-5-propanoate <=> Urocanate + H2O (R02914, EC 4.2.1.49). Catalysed by urocanate hydratase: VP1274.
3. 4-Imidazolone-5-propanoate => N-Formimino-L-glutamate. 4-Imidazolone-5-propanoate + H2O <=> N-Formimino-L-glutamate (R02288, EC 3.5.2.7). Catalysed by imidazolonepropionase: VP1276.
4. N-Formimino-L-glutamate => N-Formyl-L-glutamate. Reaction R02286. No gene is listed for this step.
5. N-Formyl-L-glutamate => L-Glutamate. Reaction R00525. No gene is listed for this step.
Alternative to steps 4-5: N-Formimino-L-glutamate => L-Glutamate. N-Formimino-L-glutamate + H2O <=> L-Glutamate + Formamide (R02285, EC 3.5.3.8). Catalysed by formiminoglutamase: VP1275.

## Further reactions
L-Glutamate + L-Cysteine => gamma-L-Glutamyl-L-cysteine. ATP + L-Glutamate + L-Cysteine <=> ADP + Orthophosphate + gamma-L-Glutamyl-L-cysteine (R00894, EC 6.3.2.2). Catalysed by glutamate---cysteine ligase: VP2539.
Imidazole-4-acetaldehyde => Imidazole-4-acetate. Imidazole-4-acetaldehyde + NAD+ + H2O <=> Imidazole-4-acetate + NADH + H+ (R04065, EC 1.2.1.3). Catalysed by aldehyde dehydrogenase (NAD+): VP1776.

## Modules complete in this genome
Histidine biosynthesis, PRPP => histidine (M00026)
Histidine degradation, histidine => N-formiminoglutamate => glutamate (M00045)
